One subsystem of AGORA2 Faecalibacterium cf ERR1022328, a genome-scale metabolic model of Faecalibacterium cf ERR1022328, version 2.01: 10 reactions and 11 genes.

1. 3-deoxy-D-arabino-heptulosonate 7-phosphate synthetase, EC 4.1.2.15
   D-Erythrose 4-phosphate + H2O + Phosphoenolpyruvate → 2-Dehydro-3-deoxy-D-arabino-heptonate 7-phosphate + phosphate  (cytosol)
   Genes: unknown gene and (ERR1022328.contigs.RAST.CDS.1905 or ERR1022328.contigs.RAST.CDS.1073) and unknown gene

2. 3-dehydroquinate synthase, EC 4.2.3.4
   2-Dehydro-3-deoxy-D-arabino-heptonate 7-phosphate → 3-Dehydroquinate + phosphate  (cytosol)
   Genes: ERR1022328.contigs.RAST.CDS.1909

3. 3-dehydroquinate dehydratase, irreversible, EC 4.2.1.10
   3-Dehydroquinate → 3-Dehydroshikimate + H2O  (cytosol)
   Genes: ERR1022328.contigs.RAST.CDS.1987 or ERR1022328.contigs.RAST.CDS.1906

4. shikimate dehydrogenase, EC 1.1.1.25
   3-Dehydroshikimate + H+ + NADPH ⇌ NADP+ + Shikimate  (cytosol)
   Genes: ERR1022328.contigs.RAST.CDS.1907

5. shikimate kinase, EC 2.7.1.71
   ATP + Shikimate → ADP + H+ + Shikimate 5-phosphate  (cytosol)
   Genes: ERR1022328.contigs.RAST.CDS.1907

6. 3-phosphoshikimate 1-carboxyvinyltransferase, EC 2.5.1.19
   Phosphoenolpyruvate + Shikimate 5-phosphate ⇌ 5-O-(1-Carboxyvinyl)-3-phosphoshikimate + phosphate  (cytosol)
   Genes: ERR1022328.contigs.RAST.CDS.1904

7. chorismate synthase, EC 4.2.3.5
   5-O-(1-Carboxyvinyl)-3-phosphoshikimate → chorismate + phosphate  (cytosol)
   Genes: ERR1022328.contigs.RAST.CDS.1908

8. L-arogenate:2-oxoglutarate aminotransferase, EC 2.6.1.57
   L-Arogenate + Oxaloacetate ⇌ L-aspartate + Prephenate  (cytosol)
   Genes: ERR1022328.contigs.RAST.CDS.1984

9. prephenate dehydratase, EC 4.2.1.51
   H+ + Prephenate → CO2 + H2O + keto-phenylpyruvate  (cytosol)
   Genes: ERR1022328.contigs.RAST.CDS.1910

10. Phenylalanine Transaminase, EC 2.6.1.1, 2.6.1.42, 2.6.1.5, 2.6.1.57, 2.6.1.58, 2.6.1.9
   2-Oxoglutarate + L-phenylalanine ⇌ L-glutamate + keto-phenylpyruvate  (cytosol)
   Genes: ERR1022328.contigs.RAST.CDS.1984 or (unknown gene and ERR1022328.contigs.RAST.CDS.1796)

Genes: ERR1022328.contigs.RAST.CDS.1908, ERR1022328.contigs.RAST.CDS.1905, ERR1022328.contigs.RAST.CDS.1073, ERR1022328.contigs.RAST.CDS.1909, ERR1022328.contigs.RAST.CDS.1987, ERR1022328.contigs.RAST.CDS.1906, ERR1022328.contigs.RAST.CDS.1984, ERR1022328.contigs.RAST.CDS.1796, ERR1022328.contigs.RAST.CDS.1910, ERR1022328.contigs.RAST.CDS.1904, ERR1022328.contigs.RAST.CDS.1907

Subsystem: Phenylalanine metabolism